PSTv2 (gregmedlock/psy_recon): Methionine metabolism
Organism: an organism or community that the file does not name
5 reactions and 5 genes.

1. adenosylhomocysteinase, EC 3.3.1.1
   H2O + S-Adenosyl-homocysteine <=> Adenosine + Homocysteine  (cytosol)
   Genes: PSPTO_5068

2. 5-methyltetrahydropteroyltriglutamate-homocysteine S-methyltransferase, EC 2.1.1.14
   5-Methyltetrahydropteroyltri-L-glutamate + Homocysteine <=> Tetrahydropteroyltri-L-glutamate + L-Methionine  (cytosol)
   Genes: PSPTO_4179

3. methionine adenosyltransferase, EC 2.5.1.6
   H2O + ATP + L-Methionine => Phosphate + S-Adenosyl-L-methionine + PPi  (cytosol)
   Genes: PSPTO_0383

4. Adenosylmethionine decarboxylase, EC 4.1.1.50
   H+ + S-Adenosyl-L-methionine => CO2 + S-Adenosylmethioninamine  (cytosol)
   Genes: PSPTO_0598

5. L-methionine-S-oxide reductase (trdrd), EC 1.8.4.13, 1.8.4.14
   H2O + trdox + L-Methionine <=> L-Methionine S-oxide + trdrd  (cytosol)
   Genes: PSPTO_0405

Genes: PSPTO_5068, PSPTO_0383, PSPTO_0598, PSPTO_4179, PSPTO_0405